citrate lyase activation in an organism or community that the file does not name
Subsystem of output_pathwaytools_HS (PaulineGHG/aucomana), a genome-scale metabolic model of an organism or community that the file does not name. It holds 3 reactions and 3 genes.

1. triphosphoribosyl-dephospho-CoA synthase
   3'-dephospho-CoA + ATP -> 2'-(5''-triphospho-α-D-ribosyl)-3'-dephospho-CoA + adenine  (cytosol)
   Genes: EcHS_A0664

2. apo-citrate lyase phosphoribosyl-dephospho-CoA transferase
   2'-(5''-triphospho-α-D-ribosyl)-3'-dephospho-CoA + an apo [citrate-lyase acyl-carrier protein] -> a holo [citrate lyase acyl-carrier protein] + diphosphate  (cytosol)
   Genes: EcHS_A0665

3. [citrate (pro-3S)-lyase] ligase
   a holo [citrate lyase acyl-carrier protein] + acetate + ATP -> an acetyl-holo [citrate lyase acyl-carrier protein] + diphosphate + AMP  (cytosol)
   Genes: EcHS_A0669